AGORA2 Enterococcus faecalis B4568, a genome-scale metabolic model of Enterococcus faecalis B4568: subsystems with one or two reactions

Benzoate degradation
- 2-Hydroxymuconate <-> 4-Oxalocrotonate in the cytosol. 4-oxalocrotonate tautomerase (EC 5.3.2.6), encoded by SQK_RS17865.
- 2-Carboxy-2,5-dihydro-5-oxofuran-2-acetate + H+ -> 5-Oxo-4,5-dihydrofuran-2-acetate + CO2 in the cytosol. 4-carboxymuconolactone decarboxylase (EC 4.1.1.44), encoded by SQK_RS18485.

Vitamin B6 metabolism
- H2O + O-Phospho-4-hydroxy-L-threonine -> 4-Hydroxy-L-threonine + phosphate in the cytosol. 4-Hydroxy-L-threonine synthase (EC 4.2.3.1), encoded by SQK_RS15980.
- ATP + Pyridoxal -> ADP + H+ + Pyridoxal 5-phosphate in the cytosol. Pyridoxal Kinase (EC 2.7.1.35), no gene assigned.

Aminobenzoate degradation
- 4-nitrophenyl phosphate(2-) + H2O -> H+ + phosphate + 4-Hydroxynitrobenzene, p-Nitrophenol in the cytosol. 4-Nitrophenyl phosphate phosphohydrolase (EC 3.1.3.1, 3.1.3.2, 3.1.3.41), encoded by SQK_RS18855.

Ascorbate and aldarate metabolism
- L-ascorbate-6-phosphate + H2O -> 3-keto-L-gulonate-6-phosphate + H+ in the cytosol. L-ascorbate 6-phosphate lactonase (EC 3.1.1.-), encoded by SQK_RS10025.

Beta-alanine metabolism
- L-aspartate + H+ -> beta-alanine + CO2 in the cytosol. Aspartate 1-Decarboxylase (EC 4.1.1.11, 4.1.1.15), encoded by 1157407.3.1809.peg.

Biotin metabolism
- Holocarboxylase (biotin covalent bound to Lys residue of apoC) + ATP + Bicarbonate -> ADP + Carboxybiotin-carboxyl-carrier protein + H+ + phosphate in the cytosol. biotin-carboxyl-carrier-protein:carbon-dioxide ligase (ADP-forming), encoded by unknown gene and SQK_RS20090 and SQK_RS17950 and SQK_RS17960.

Nucleotide sugar metabolism
- dTTP + D-Glucose 1-phosphate + H+ -> dTDP-glucose(2-) + Diphosphate in the cytosol. Glucose-1-Phosphate Thymidylyltransferase (EC 2.7.7.24), encoded by SQK_RS15150.
- dTDP-glucose(2-) -> dTDP-4-dehydro-6-deoxy-alpha-D-glucose(2-) + H2O in the cytosol. DTDPglucose 4, 6-Dehydratase (EC 4.2.1.46), encoded by SQK_RS15140 or SQK_RS15055.

Heparan sulfate degradation
- H2O + Lactulose -> D-Fructose + D-Galactose in the cytosol. B-galactosidase (Lactulose), encoded by 1157407.3.1803_15.peg or 1157407.3.2520_12.peg or 1157407.3.811_15.peg.

tRNA Charging
- L-Glutamyl-tRNA(Glu) + H+ + NADPH -> L-Glutamate 1-semialdehyde + NADP+ + tRNA (Glu) in the cytosol. glutamyl-tRNA reductase (EC 1.2.1.70), no gene assigned.
- ATP + L-glutamate + tRNA (Glu) -> AMP + L-Glutamyl-tRNA(Glu) + Diphosphate in the cytosol. Glutamyl-tRNA synthetase (EC 6.1.1.17), encoded by SQK_RS04375.

Tetrahydrobiopterin metabolism
- GTP + H2O -> 7,8-dihydroneopterin 3-triphosphate(4-) + Formate + H+ in the cytosol. GTP Cyclohydrolase I (EC 3.5.4.16), encoded by 1157407.3.3118_1.peg.

Miscellaneous
- CO2 + H2O <-> H+ + Bicarbonate in the cytosol. Carboxylic Acid Dissociation (EC 4.2.1.1), no gene assigned.

Selenoamino acid metabolism
- H2O + selenomethionine <-> 2-Oxobutanoate + Methaneselenol + Ammonium in the cytosol. Cystathionine Gamma-Lyase (EC 4.4.1.1), encoded by 1157407.3.279.peg.
- ATP + H2O + Selenide -> AMP + phosphate + Selenophosphate in the cytosol. Selenophosphate Synthase (EC 2.7.9.3), encoded by SQK_RS16505.

Biosynthesis of siderophore group nonribosomal peptides
- H2O + Isochorismate -> 2,3-Dihydro-2,3-dihydroxybenzoate + Pyruvate in the cytosol. isochorismatase (EC 3.3.2.1), encoded by SQK_RS19415.

Unassigned
- H+ + Oxaloacetate -> CO2 + Pyruvate in the cytosol. Oxaloacetate Decarboxylase (EC 1.1.1.38, 1.1.1.40, 4.1.1.-, 4.1.1.3), encoded by SQK_RS04095 or SQK_RS04135 or SQK_RS04130 or SQK_RS04090.
- ATP + D-glycerate -> 3-Phospho-D-glycerate + ADP + H+ in the cytosol. ATP:(R)-Glycerate 3-Phosphotransferase Ec:2.7.1.31, encoded by SQK_RS16865.

Oxidative phosphorylation
- H2O + Diphosphate -> H+ + 2 phosphate in the cytosol. Inorganic Diphosphatase (EC 3.6.1.1), encoded by SQK_RS12375.

Lipoate metabolism
- ATP + Lipoate <-> lipoyl-AMP(1-) + Diphosphate in the cytosol. RE1944 (EC 2.3.1.65), encoded by SQK_RS07665 or SQK_RS17300.

Lipopolysaccharide biosynthesis
- dTDP-4-dehydro-6-deoxy-L-mannose(2-) + H+ + NADPH <-> dTDP-L-rhamnose + NADP+ in the cytosol. dTDP-4-dehydrorhamnose reductase, reversible (EC 1.1.1.133), encoded by SQK_RS15135.

Others
- H2O + Peptide-L-methionine + Oxidized thioredoxin <-> Peptide-L-methionine (R)-S-oxide + Reduced thioredoxin in the cytosol. Peptide-methionine thioredoxin-disulfide S-oxidoreductase, encoded by SQK_RS19745.

Sulfur metabolism
- H+ + NADPH + Oxidized thioredoxin <-> NADP+ + Reduced thioredoxin in the cytosol. Thioredoxin reductase (EC 1.8.1.9), encoded by SQK_RS18050 or SQK_RS11070.